ptrich_4.1 (samseaver/Biochem_Informed_Mechanistic_Gradient_Opt): Pentose phosphate pathway
Organism: an organism or community that the file does not name
9 reactions and 22 genes.
The model file names no subsystems; reactions are grouped by the subsystem or pathway that their identifiers have in BiGG, VMH, KEGG or MetaCyc, so a group may be only a fragment of its pathway.

1. Sedoheptulose-7-phosphate:D-glyceraldehyde-3-phosphate, EC 2.2.1.1
   Glyceraldehyde3-phosphate + Sedoheptulose7-phosphate ⇌ ribose-5-phosphate + D-Xylulose5-phosphate  (stroma)
   Genes: Potri.014G068200 or Potri.002G146300

2. ATP:D-ribose-5-phosphate pyrophosphotransferase, EC 2.7.6.1
   ATP + ribose-5-phosphate ⇌ AMP + H+ + PRPP  (stroma)
   Genes: Potri.010G045000 or Potri.001G145700 or Potri.003G088400 or Potri.014G179600

3. D-Ribose-5-phosphate ketol-isomerase, EC 5.3.1.6
   ribose-5-phosphate ⇌ D-Ribulose5-phosphate  (stroma)
   Genes: Potri.013G039400 or Potri.005G052000

4. D-Ribulose-5-phosphate 3-epimerase, EC 5.1.3.1
   D-Ribulose5-phosphate ⇌ D-Xylulose5-phosphate  (stroma)
   Genes: Potri.001G332700 or Potri.015G062100

5. D-Fructose 6-phosphate:D-glyceraldehyde-3-phosphate glycolaldehyde transferase, EC 2.2.1.1
   Glyceraldehyde3-phosphate + 6-O-phosphonato-beta-D-fructofuranose ⇌ D-Xylulose5-phosphate + D-Erythrose4-phosphate  (stroma)
   Genes: Potri.014G068200 or Potri.002G146300

6. TRANSALDOL-RXN, EC 2.2.1.2
   Glyceraldehyde3-phosphate + Sedoheptulose7-phosphate ⇌ D-Erythrose4-phosphate + 6-O-phosphonato-beta-D-fructofuranose  (stroma)
   Genes: Potri.001G068200 or Potri.001G120400 or Potri.003G161900

7. beta-D-Glucose-6-phosphate:NADP+ 1-oxoreductase, EC 1.1.1.49
   NADP + beta-D-Glucose 6-phosphate ⇌ NADPH + H+ + 6-phospho-D-glucono-1-5-lactone  (stroma)
   Genes: Potri.001G059900 or Potri.014G166800 or Potri.003G168000

8. 6-Phospho-D-glucono-1,5-lactone lactonohydrolase, EC 3.1.1.31
   H2O + 6-phospho-D-glucono-1-5-lactone ⇌ H+ + 6-Phospho-D-gluconate  (stroma)
   Genes: Potri.015G007300 or Potri.015G007200 or Potri.012G020102 or Potri.012G024400

9. 6-Phospho-D-gluconate:NADP+ 2-oxidoreductase (decarboxylating), EC 1.1.1.351, 1.1.1.44
   NADP + 6-Phospho-D-gluconate → NADPH + CO2 + D-Ribulose5-phosphate  (stroma)
   Genes: Potri.003G135600 or Potri.001G095800